One subsystem of AGORA 1.03 Alistipes indistinctus YIT 12060, a genome-scale metabolic model of Alistipes indistinctus YIT 12060: 40 reactions and 18 genes.

1. R07384
   CMP + 2 proton + Plasmenylethanolamine <=> 1-Alkenyl-2-acylglycerol + CDP-ethanolamine(1-)  (cytosol)
   Genes: g.27472.CDS.806

2. Ethanolamine ammonia-lyase, EC 4.3.1.7
   Ethanolamine => acetaldehyde + Ammonium  (cytosol)
   Genes: g.27472.CDS.739

3. glucosamine-1-phosphate N-acetyltransferase, EC 2.3.1.157, 2.3.1.4
   Acetyl-CoA + D-Glucosamine 1-phosphate => N-Acetyl-D-glucosamine 1-phosphate + Coenzyme A + proton  (cytosol)

4. Hexadecanoyl(palmitoyl)-glycerol-3-phosphate O-acyltransferase
   Glycerol 3-phosphate + fa6coa,Iso-C16:0 CoA Isohexadecanoyl-CoA <=> 1-hexadecanoyl-sn-glycerol 3-phosphate + Coenzyme A  (cytosol)
   Genes: g.27472.CDS.1886 and g.27472.CDS.1509

5. phosphoglucosamine mutase, EC 5.4.2.10
   D-Glucosamine 1-phosphate <=> D-Glucosamine 6-phosphate  (cytosol)
   Genes: 742725.3.peg.2355

6. Polyglycerol-phosphate alpha-glucosyltransferase
   Prenol-45n teichoic acid + 45 UDPglucose <=> 45 proton + Prenol-45n teichoic acid-glucose substituted + 45 UDP  (cytosol)
   Genes: g.27472.CDS.43

7. Stearoyl-glycerol-3-phosphate O-acyltransferase
   Glycerol 3-phosphate + Stearoyl-CoA (n-C18:0CoA) => 1-octadecanoyl-sn-glycerol 3-phosphate + Coenzyme A  (cytosol)
   Genes: g.27472.CDS.1509 and g.27472.CDS.1886

8. Tetradecanoyl-CoA(myristoyl)-glycerol-3-phosphate O-acyltransferase
   Glycerol 3-phosphate + Tetradecanoyl-CoA (n-C14:0CoA) <=> 1-tetradecanoyl-sn-glycerol 3-phosphate + Coenzyme A  (cytosol)
   Genes: g.27472.CDS.1886 and g.27472.CDS.1509

9. DTDP-4-Dehydrorhamnose 3, 5-Epimerase, EC 5.1.3.13
   dTDP-4-dehydro-6-deoxy-alpha-D-glucose(2-) => dTDP-4-dehydro-6-deoxy-L-mannose(2-)  (cytosol)
   Genes: g.27472.CDS.2345

10. Myristoyl-lipoteichoic acid synthesis n=24 linked glucose substituted
   Myristoyllipoteichoic acid (n=24), linked, unsubstituted + 24 UDPglucose <=> 24 proton + Myristoyllipoteichoic acid (n=24), linked, glucose substituted + 24 UDP  (cytosol)
   Genes: g.27472.CDS.43

11. Palmitoyl-lipoteichoic acid synthesis n=24 linked glucose substituted
   Palmitoyllipoteichoic acid (n=24), linked, unsubstituted + 24 UDPglucose <=> 24 proton + Palmitoyllipoteichoic acid (n=24), linked, glucose substituted + 24 UDP  (cytosol)
   Genes: g.27472.CDS.43

12. Stearoyl-lipoteichoic acsd synthesis n=24 linked glucose substituted
   Stearoyllipoteichoic acid (n=24), linked, unsubstituted + 24 UDPglucose <=> 24 proton + Stearoyllipoteichoic acid (n=24), linked, glucose substituted + 24 UDP  (cytosol)
   Genes: g.27472.CDS.43

13. Anteisopentadecanoyl-lipoteichoic acid synthesis n=24 linked glucose substituted
   Anteisopentadecanoyllipoteichoic acid (n=24), linked, unsubstituted + 24 UDPglucose <=> Anteisopentadecanoyllipoteichoic acid (n=24), linked, glucose substituted + 24 proton + 24 UDP  (cytosol)
   Genes: g.27472.CDS.43

14. Anteisoheptadecanoyl-lipoteichoic acid synthesis n=24 linked glucose substituted
   Anteisoheptadecanoyllipoteichoic acid (n=24), linked, unsubstituted + 24 UDPglucose <=> Anteisoheptadecanoyllipoteichoic acid (n=24), linked, glucose substituted + 24 proton + 24 UDP  (cytosol)
   Genes: g.27472.CDS.43

15. Isotetradecanoyl-lipoteichoic acid synthesis n=24 linked glucose substituted
   Isotetradecanoyllipoteichoic acid (n=24), linked, unsubstituted + 24 UDPglucose <=> 24 proton + Isotetradecanoyllipoteichoic acid (n=24), linked, glucose substituted + 24 UDP  (cytosol)
   Genes: g.27472.CDS.43

16. Isopentadecanoyl-lipoteichoic acid synthesis n=24 linked glucose substituted
   Isopentadecanoyllipoteichoic acid (n=24), linked, unsubstituted + 24 UDPglucose <=> 24 proton + Isopentadecanoyllipoteichoic acid (n=24), linked, glucose substituted + 24 UDP  (cytosol)
   Genes: g.27472.CDS.43

17. Isohexadecanoyl-lipoteichoic acid synthesis n=24 linked glucose substituted
   Isohexadecanoyllipoteichoic acid (n=24), linked, unsubstituted + 24 UDPglucose <=> 24 proton + Isohexadecanoyllipoteichoic acid (n=24), linked, glucose substituted + 24 UDP  (cytosol)
   Genes: g.27472.CDS.43

18. Isoheptadecanoyl-lipoteichoic acid synthesis n=24 linked glucose substituted
   Isoheptadecanoyllipoteichoic acid (n=24), linked, unsubstituted + 24 UDPglucose <=> 24 proton + Isoheptadecanoyllipoteichoic acid (n=24), linked, glucose substituted + 24 UDP  (cytosol)
   Genes: g.27472.CDS.43

19. myristoyl-lipoteichoic acid synthesis (n=24), linked, N-acetylglucosamine substituted
   Myristoyllipoteichoic acid (n=24), linked, unsubstituted + 24 UDP-N-acetyl-alpha-D-glucosamine(2-) <=> 24 proton + Myristoyllipoteichoic acid (n=24), linked, N-acetyl-D-glucosamine + 24 UDP  (cytosol)
   Genes: g.27472.CDS.788 or g.27472.CDS.443

20. palmitoyl-lipoteichoic acid synthesis (n=24), linked, N-acetylglucosamine substituted
   Palmitoyllipoteichoic acid (n=24), linked, unsubstituted + 24 UDP-N-acetyl-alpha-D-glucosamine(2-) <=> 24 proton + Palmitoyllipoteichoic acid (n=24), linked, N-acetyl-D-glucosamine + 24 UDP  (cytosol)
   Genes: g.27472.CDS.788 or g.27472.CDS.443

21. stearoyl-lipoteichoic acid synthesis (n=24), linked, N-acetylglucosamine substituted
   Stearoyllipoteichoic acid (n=24), linked, unsubstituted + 24 UDP-N-acetyl-alpha-D-glucosamine(2-) <=> 24 proton + Stearoyllipoteichoic acid (n=24), linked, N-acetyl-D-glucosamine + 24 UDP  (cytosol)
   Genes: g.27472.CDS.788 or g.27472.CDS.443

22. anteisopentadecanoyl-lipoteichoic acid synthesis (n=24), linked, N-acetylglucosamine substituted
   Anteisopentadecanoyllipoteichoic acid (n=24), linked, unsubstituted + 24 UDP-N-acetyl-alpha-D-glucosamine(2-) <=> Anteisopentadecanoyllipoteichoic acid (n=24), linked, N-acetyl-D-glucosamine + 24 proton + 24 UDP  (cytosol)
   Genes: g.27472.CDS.788 or g.27472.CDS.443

23. anteisoheptadecanoyl-lipoteichoic acid synthesis (n=24), linked, N-acetylglucosamine substituted
   Anteisoheptadecanoyllipoteichoic acid (n=24), linked, unsubstituted + 24 UDP-N-acetyl-alpha-D-glucosamine(2-) <=> Anteisoheptadecanoyllipoteichoic acid (n=24), linked, N-acetyl-D-glucosamine + 24 proton + 24 UDP  (cytosol)
   Genes: g.27472.CDS.443 or g.27472.CDS.788

24. isotetradecanoyl-lipoteichoic acid synthesis (n=24), linked, N-acetylglucosamine substituted
   Isotetradecanoyllipoteichoic acid (n=24), linked, unsubstituted + 24 UDP-N-acetyl-alpha-D-glucosamine(2-) <=> 24 proton + Isotetradecanoyllipoteichoic acid (n=24), linked, N-acetyl-D-glucosamine + 24 UDP  (cytosol)
   Genes: g.27472.CDS.788 or g.27472.CDS.443

25. isopentadecanoyl-lipoteichoic acid synthesis (n=24), linked, N-acetylglucosamine substituted
   Isopentadecanoyllipoteichoic acid (n=24), linked, unsubstituted + 24 UDP-N-acetyl-alpha-D-glucosamine(2-) <=> 24 proton + Isopentadecanoyllipoteichoic acid (n=24), linked, N-acetyl-D-glucosamine + 24 UDP  (cytosol)
   Genes: g.27472.CDS.443 or g.27472.CDS.788

26. isohexadecanoyl-lipoteichoic acid synthesis (n=24), linked, N-acetylglucosamine substituted
   Isohexadecanoyllipoteichoic acid (n=24), linked, unsubstituted + 24 UDP-N-acetyl-alpha-D-glucosamine(2-) <=> 24 proton + Isohexadecanoyllipoteichoic acid (n=24), linked, N-acetyl-D-glucosamine + 24 UDP  (cytosol)
   Genes: g.27472.CDS.443 or g.27472.CDS.788

27. isoheptadecanoyl-lipoteichoic acid synthesis (n=24), linked, N-acetylglucosamine substituted
   Isoheptadecanoyllipoteichoic acid (n=24), linked, unsubstituted + 24 UDP-N-acetyl-alpha-D-glucosamine(2-) <=> 24 proton + Isoheptadecanoyllipoteichoic acid (n=24), linked, N-acetyl-D-glucosamine + 24 UDP  (cytosol)
   Genes: g.27472.CDS.443 or g.27472.CDS.788

28. UDP-N-acetylenolpyruvoylglucosamine reductase, EC 1.3.1.98
   proton + Nicotinamide adenine dinucleotide phosphate - reduced + UDP-N-acetyl-3-O-(1-carboxyvinyl)-D-glucosamine => Nicotinamide adenine dinucleotide phosphate + UDP-N-acetylmuramate  (cytosol)
   Genes: g.27472.CDS.416

29. UDP-N-acetylmuramoyl-L-alanine synthetase, EC 6.3.2.8
   L-alanine + ATP + UDP-N-acetylmuramate => ADP + proton + hydrogenphosphate + UDP-N-acetylmuramoyl-L-alanine  (cytosol)
   Genes: g.27472.CDS.775

30. UDP-N-acetylmuramoyl-L-alanyl-D-glutamate synthetase, EC 6.3.2.9
   ATP + D-Glutamate + UDP-N-acetylmuramoyl-L-alanine => ADP + proton + hydrogenphosphate + UDP-N-acetylmuramoyl-L-alanyl-D-glutamate  (cytosol)
   Genes: g.27472.CDS.486

31. UDP-N-acetylmuramoyl-L-alanyl-D-glutamyl-meso-2,6-diaminopimelate synthetase, EC 6.3.2.13
   meso-2,6-Diaminoheptanedioate + ATP + UDP-N-acetylmuramoyl-L-alanyl-D-glutamate => ADP + proton + hydrogenphosphate + UDP-N-acetylmuramoyl-L-alanyl-D-gamma-glutamyl-meso-2,6-diaminopimelate  (cytosol)
   Genes: g.27472.CDS.280

32. UDP-N-acetylmuramoyl-L-alanyl-D-glutamyl-meso-2,6-diaminopimeloyl-D-alanyl-D-alanine synthetase, EC 6.3.2.10
   D-Alanyl-D-alanine + ATP + UDP-N-acetylmuramoyl-L-alanyl-D-gamma-glutamyl-meso-2,6-diaminopimelate => ADP + proton + hydrogenphosphate + UDP-N-acetylmuramoyl-L-alanyl-D-glutamyl-meso-2,6-diaminopimeloyl-D-alanyl-D-alanine  (cytosol)
   Genes: g.27472.CDS.1877 or g.27472.CDS.769

33. phospho-N-acetylmuramoyl-pentapeptide-transferase (meso-2,6-diaminopimelate), EC 2.7.8.13
   Undecaprenyl phosphate + UDP-N-acetylmuramoyl-L-alanyl-D-glutamyl-meso-2,6-diaminopimeloyl-D-alanyl-D-alanine => Undecaprenyl-diphospho-N-acetylmuramoyl-L-alanyl-D-glutamyl-meso-2,6-diaminopimeloyl-D-alanyl-D-alanine + UMP  (cytosol)
   Genes: g.27472.CDS.806

34. UDP-N-acetylglucosamine-N-acetylmuramyl-(pentapeptide)pyrophosphoryl-undecaprenol N-acetylglucosamine transferase, EC 2.4.1.227
   UDP-N-acetyl-alpha-D-glucosamine(2-) + Undecaprenyl-diphospho-N-acetylmuramoyl-L-alanyl-D-glutamyl-meso-2,6-diaminopimeloyl-D-alanyl-D-alanine => proton + Undecaprenyl-diphospho-N-acetylmuramoyl-(N-acetylglucosamine)-L-ala-D-glu-meso-2,6-diaminopimeloyl-D-ala-D-ala + UDP  (cytosol)
   Genes: g.27472.CDS.853

35. Peptidoglycan subunit synthesis
   Peptidoglycan polymer (n-1 subunits) + proton + Undecaprenyl-diphospho-N-acetylmuramoyl-(N-acetylglucosamine)-L-ala-D-glu-meso-2,6-diaminopimeloyl-D-ala-D-ala => Peptidoglycan polymer (n subunits) + carbon dioxide + Undecaprenyl diphosphate  (cytosol)
   Genes: unknown gene

36. undecaprenyl-diphosphatase
   Water + Undecaprenyl diphosphate => proton + hydrogenphosphate + Undecaprenyl phosphate  (cytosol)
   Genes: g.27472.CDS.1718

37. UDP-N-acetylglucosamine:undecaprenylphosphate N-acetylglucosamine -1-phosphate transferase
   UDP-N-acetyl-alpha-D-glucosamine(2-) + Undecaprenyl phosphate => UMP + Undecaprenyl diphospho N-acetyl-glucosamine  (cytosol)
   Genes: g.27472.CDS.443 or g.27472.CDS.788

38. phospho-N-acetylmuramoyl-pentapeptide-transferase (gamma-glutamate), EC 2.7.8.13
   UDP-N-acetylmuramoyl-L-alanyl-gamma-D-glutamyl-L-lysyl-D-alanyl-D-alanine + Undecaprenyl phosphate => Undecaprenyl-diphospho-N-acetylmuramoyl-L-alanyl-gamma-D-glutamyl-L-lysyl-D-alanyl-D-alanine + UMP  (cytosol)
   Genes: g.27472.CDS.806

39. UDP-N-acetylglucosamine-N-acetylmuramyl-(pentapeptide)pyrophosphoryl-undecaprenol N-acetylglucosamine transferase, EC 2.4.1.227
   Undecaprenyl-diphospho-N-acetylmuramoyl-L-alanyl-gamma-D-glutamyl-L-lysyl-D-alanyl-D-alanine + UDP-N-acetyl-alpha-D-glucosamine(2-) => proton + Undecaprenyl-diphospho-N-acetylmuramoyl-(N-acetylglucosamine)-L-alanyl-gamma-D-glutamyl-L-lysyl-D-alanyl-D-alanine + UDP  (cytosol)
   Genes: g.27472.CDS.853

40. Undecaprenyl diphosphate synthase, EC 2.5.1, 2.5.1.31, 2.5.1.
   Farnesyl diphosphate + 8 Isopentenyl diphosphate => 8 Diphosphate + Undecaprenyl diphosphate  (cytosol)
   Genes: g.27472.CDS.1515

Subsystem: Cell wall biosynthesis